Cardiolipin Biosynthesis CL(i-13:0/i-14:0/i-22:0/i-22:0) (SMP0057842, PW058767)

Organism: Homo sapiens
Category: Disease

Summary:
Cardiolipin (CL) is an important component of the inner mitochondrial membrane where it constitutes about 20% of the total lipid composition. It is essential for the optimal function of numerous enzymes that are involved in mitochondrial energy metabolism. (Wikipedia) Cardiolipin biosynthesis occurs mainly in the mitochondria, but there also exists an alternative synthesis route for CDP-diacylglycerol that takes place in the endoplasmic reticulum. This second route may supplement this pathway. All membrane-localized enzymes are coloured dark green in the image. First, dihydroxyacetone phosphate (or glycerone phosphate) from glycolysis is used by the cytosolic enzyme glycerol-3-phosphate dehydrogenase [NAD(+)] to synthesize sn-glycerol 3-phosphate. Second, the mitochondrial outer membrane enzyme glycerol-3-phosphate acyltransferase esterifies an acyl-group to the sn-1 position of sn-glycerol 3-phosphate to form 1-acyl-sn-glycerol 3-phosphate (lysophosphatidic acid or LPA). Third, the enzyme 1-acyl-sn-glycerol-3-phosphate acyltransferase converts LPA into phosphatidic acid (PA or 1,2-diacyl-sn-glycerol 3-phosphate) by esterifying an acyl-group to the sn-2 position of the glycerol backbone. PA is then transferred to the inner mitochondrial membrane to continue cardiolipin synthesis. Fourth, magnesium-dependent phosphatidate cytidylyltransferase catalyzes the conversion of PA into CDP-diacylglycerol. Fifth, CDP-diacylglycerol--glycerol-3-phosphate 3-phosphatidyltransferase synthesizes phosphatidylglycerophosphate (PGP). Sixth, phosphatidylglycerophosphatase and protein-tyrosine phosphatase dephosphorylates PGP to form phosphatidylglycerol (PG). Last, cardiolipin synthase catalyzes the synthesis of cardiolipin by transferring a phosphatidyl group from a second CDP-diacylglycerol to PG. It requires a divalent metal cation cofactor. Newly synthesized cardiolipins undergo remodeling, a process carried out by the enzyme tafazzin. A mutated tafazzin gene disrupts this post-synthetic remodeling and causes Barth syndrome (BTHS), an X-linked human disease (PMID: 16973164). BTHS patients seem to lack acyl specificity and consequently, many potential cardiolipin species can exist (PMID: 16226238).

Reactions and transport:
1. NADH + Dihydroxyacetone phosphate + Hydrogen Ion => NAD + Glycerol 3-phosphate; enzyme: Glycerol-3-phosphate dehydrogenase [NAD(+)], cytoplasmic (GPD1)
2. Isotridecanoyl-CoA + Glycerol 3-phosphate => Coenzyme A + LPA(i-13:0/0:0); enzyme: Glycerol-3-phosphate acyltransferase 1, mitochondrial (GPAM)
3. LPA(i-13:0/0:0) + Isotetradecanoyl-CoA => Coenzyme A + PA(i-13:0/i-14:0); enzyme: 1-acyl-sn-glycerol-3-phosphate acyltransferase epsilon (AGPAT5)
4. Cytidine triphosphate + PA(i-13:0/i-14:0) => CDP-DG(i-13:0/i-14:0) + Pyrophosphate; enzyme: Phosphatidate cytidylyltransferase 2 (CDS2); EC 2.7.7.41
5. CDP-DG(i-13:0/i-14:0) + Glycerol 3-phosphate => Cytidine monophosphate + PGP(i-13:0/i-14:0); enzyme: CDP-diacylglycerol--glycerol-3-phosphate 3-phosphatidyltransferase, mitochondrial (PGS1); EC 2.7.8.5
6. Water + PGP(i-13:0/i-14:0) => Phosphate + PG(i-13:0/i-14:0); enzyme: Phosphatidylglycerophosphatase and protein-tyrosine phosphatase 1 (PTPMT1)
7. PG(i-13:0/i-14:0) + CDP-DG(i-22:0/i-22:0) => Cytidine monophosphate + CL(i-13:0/i-14:0/i-22:0/i-22:0); enzyme: Cardiolipin synthase (CRLS1)

Linked pathways:
Glycolysis via Dihydroxyacetone phosphate

Proteins:
Phosphatidate cytidylyltransferase 2 (CDS2, O95674); Cardiolipin synthase (CRLS1, Q9UJA2); CDP-diacylglycerol--glycerol-3-phosphate 3-phosphatidyltransferase, mitochondrial (PGS1, Q32NB8); Glycerol-3-phosphate acyltransferase 1, mitochondrial (GPAM, Q9HCL2); Glycerol-3-phosphate dehydrogenase [NAD(+)], cytoplasmic (GPD1, P21695); Phosphatidylglycerophosphatase and protein-tyrosine phosphatase 1 (PTPMT1, Q8WUK0); 1-acyl-sn-glycerol-3-phosphate acyltransferase epsilon (AGPAT5, Q9NUQ2)

Metabolites:
CDP-DG(i-13:0/i-14:0); CDP-DG(i-22:0/i-22:0); CL(i-13:0/i-14:0/i-22:0/i-22:0); Coenzyme A; Cytidine monophosphate; Cytidine triphosphate; Dihydroxyacetone phosphate; Glycerol 3-phosphate; Hydrogen Ion; Isotetradecanoyl-CoA; Isotridecanoyl-CoA; LPA(i-13:0/0:0); NAD; NADH; PA(i-13:0/i-14:0); PG(i-13:0/i-14:0); PGP(i-13:0/i-14:0); Phosphate; Pyrophosphate; Water

References:
PMID 16678169, PMID 21173190, PMID 22409430, PMID 18238778, PMID 16460752, PMID 24549054, PMID 7772607, PMID 14702039, PMID 17974005